Cardiolipin Biosynthesis CL(i-13:0/i-16:0/a-15:0/i-17:0) (SMP0058234, PW059159)

Organism: Homo sapiens
Category: Metabolite Pathway / Disease

Summary
Cardiolipin (CL) is an important component of the inner mitochondrial membrane where it constitutes about 20% of the total lipid composition. It is essential for the optimal function of numerous enzymes that are involved in mitochondrial energy metabolism. (Wikipedia) Cardiolipin biosynthesis occurs mainly in the mitochondria, but there also exists an alternative synthesis route for CDP-diacylglycerol that takes place in the endoplasmic reticulum. This second route may supplement this pathway. All membrane-localized enzymes are coloured dark green in the image. First, dihydroxyacetone phosphate (or glycerone phosphate) from glycolysis is used by the cytosolic enzyme glycerol-3-phosphate dehydrogenase [NAD(+)] to synthesize sn-glycerol 3-phosphate. Second, the mitochondrial outer membrane enzyme glycerol-3-phosphate acyltransferase esterifies an acyl-group to the sn-1 position of sn-glycerol 3-phosphate to form 1-acyl-sn-glycerol 3-phosphate (lysophosphatidic acid or LPA). Third, the enzyme 1-acyl-sn-glycerol-3-phosphate acyltransferase converts LPA into phosphatidic acid (PA or 1,2-diacyl-sn-glycerol 3-phosphate) by esterifying an acyl-group to the sn-2 position of the glycerol backbone. PA is then transferred to the inner mitochondrial membrane to continue cardiolipin synthesis. Fourth, magnesium-dependent phosphatidate cytidylyltransferase catalyzes the conversion of PA into CDP-diacylglycerol. Fifth, CDP-diacylglycerol--glycerol-3-phosphate 3-phosphatidyltransferase synthesizes phosphatidylglycerophosphate (PGP). Sixth, phosphatidylglycerophosphatase and protein-tyrosine phosphatase dephosphorylates PGP to form phosphatidylglycerol (PG). Last, cardiolipin synthase catalyzes the synthesis of cardiolipin by transferring a phosphatidyl group from a second CDP-diacylglycerol to PG. It requires a divalent metal cation cofactor. Newly synthesized cardiolipins undergo remodeling, a process carried out by the enzyme tafazzin. A mutated tafazzin gene disrupts this post-synthetic remodeling and causes Barth syndrome (BTHS), an X-linked human disease (PMID: 16973164). BTHS patients seem to lack acyl specificity and consequently, many potential cardiolipin species can exist (PMID: 16226238).

Proteins
Phosphatidate cytidylyltransferase 2 (CDS2, O95674); Cardiolipin synthase (CRLS1, Q9UJA2); CDP-diacylglycerol--glycerol-3-phosphate 3-phosphatidyltransferase, mitochondrial (PGS1, Q32NB8); Glycerol-3-phosphate acyltransferase 1, mitochondrial (GPAM, Q9HCL2); Glycerol-3-phosphate dehydrogenase [NAD(+)], cytoplasmic (GPD1, P21695); Phosphatidylglycerophosphatase and protein-tyrosine phosphatase 1 (PTPMT1, Q8WUK0); 1-acyl-sn-glycerol-3-phosphate acyltransferase epsilon (AGPAT5, Q9NUQ2)

Metabolites
CDP-DG(a-15:0/i-17:0); CDP-DG(i-13:0/i-16:0); CL(i-13:0/i-16:0/a-15:0/i-17:0); Coenzyme A; Cytidine monophosphate; Cytidine triphosphate; Dihydroxyacetone phosphate; Glycerol 3-phosphate; Hydrogen Ion; Isohexadecanoyl-CoA; Isotridecanoyl-CoA; LPA(i-13:0/0:0); NAD; NADH; PA(i-13:0/i-16:0); PG(i-13:0/i-16:0); PGP(i-13:0/i-16:0); Phosphate; Pyrophosphate; Water

Reactions and transport
1. NADH + Dihydroxyacetone phosphate + Hydrogen Ion => NAD + Glycerol 3-phosphate; catalyst: Glycerol-3-phosphate dehydrogenase [NAD(+)], cytoplasmic (GPD1)
2. Isotridecanoyl-CoA + Glycerol 3-phosphate => Coenzyme A + LPA(i-13:0/0:0); catalyst: Glycerol-3-phosphate acyltransferase 1, mitochondrial (GPAM)
3. LPA(i-13:0/0:0) + Isohexadecanoyl-CoA => Coenzyme A + PA(i-13:0/i-16:0); catalyst: 1-acyl-sn-glycerol-3-phosphate acyltransferase epsilon (AGPAT5)
4. PA(i-13:0/i-16:0) + Cytidine triphosphate => CDP-DG(i-13:0/i-16:0) + Pyrophosphate; catalyst: Phosphatidate cytidylyltransferase 2 (CDS2); EC 2.7.7.41
5. CDP-DG(i-13:0/i-16:0) + Glycerol 3-phosphate => Cytidine monophosphate + PGP(i-13:0/i-16:0); catalyst: CDP-diacylglycerol--glycerol-3-phosphate 3-phosphatidyltransferase, mitochondrial (PGS1); EC 2.7.8.5
6. Water + PGP(i-13:0/i-16:0) => PG(i-13:0/i-16:0) + Phosphate; catalyst: Phosphatidylglycerophosphatase and protein-tyrosine phosphatase 1 (PTPMT1)
7. PG(i-13:0/i-16:0) + CDP-DG(a-15:0/i-17:0) => Cytidine monophosphate + CL(i-13:0/i-16:0/a-15:0/i-17:0); catalyst: Cardiolipin synthase (CRLS1)

Linked pathways
Glycolysis via Dihydroxyacetone phosphate

References
PMID 16678169, PMID 21173190, PMID 22409430, PMID 18238778, PMID 16460752, PMID 24549054, PMID 7772607, PMID 14702039, PMID 17974005